Methane metabolism in Veillonella infantium
Subsystem of 1911679.3 (emmamglass/ProbioticsAndWomensHealth), a genome-scale metabolic model of Veillonella infantium. It holds 9 reactions and 9 genes.
The model file names no subsystems; reactions are grouped by the subsystem or pathway that their identifiers have in BiGG, VMH, KEGG or MetaCyc, so a group may be only a fragment of its pathway.
Gene identifiers with a prefix, such as mig:Metig_1201, appear to be sequence matches in KEGG and can belong to other species.

1. Hydrogen:Coenzyme F420 Oxidoreductase (rxn06299_c), EC 1.12.98.1
   Coenzyme F420 + H2 + H+ <-> Reduced coenzyme F420  (cytosol)
   Genes: mig:Metig_1201

2. Fructose-Bisphosphate Aldolase, Putative (rxn31335_c), EC 4.1.2.13
   Glycerone-phosphate + Glyceraldehyde3-phosphate <-> D-fructose-1,6-bisphosphate  (cytosol)
   Genes: vrm:44547418_01220

3. Fructose-1,6-Bisphosphatase, Putative / D-Fructose-1,6-Bisphosphate 1-Phosphohydrolase, Putative / Fbpase, Putative (rxn31218_c), EC 3.1.3.11
   D-fructose-1,6-bisphosphate + H2O <-> Phosphate + D-fructose-6-phosphate  (cytosol)
   Genes: vdn:NCTC11831_01424

4. Phosphofructokinase (rxn34257_c), EC 2.7.1.11
   ATP + D-fructose-6-phosphate <-> ADP + H+ + D-fructose-1,6-bisphosphate  (cytosol)
   Genes: vdn:NCTC11831_00821

5. carbon-monoxide,water:ferredoxin oxidoreductase (rxn33380_c), EC 1.2.7.4
   CO2 + 3 H+ + Reducedferredoxin <-> CO + H2O + Oxidizedferredoxin  (cytosol)
   Genes: vdn:NCTC11831_00196

6. 5,10-methylenetetrahydromethanopterin:glycine hydroxymethyltransferase (rxn15964_c), EC 2.1.2.-, 2.1.2.1
   H4MPT + L-Serine <-> 5,10-Methylenetetrahydromethanopterin + H2O + Glycine  (cytosol)
   Genes: vdn:NCTC11831_00800

7. (2S)-Lactyl-2-Diphospho-5'-Guanosine:7,8-Didemethyl-8-Hydroxy-5-Deazariboflavin Lactylphosphotransferase (rxn16235_c), EC 2.7.8.28
   7,8-didemethyl-8-hydroxy-5-deazariboflavin + lactyl-(2)-diphospho-(5')-guanosine -> 10-[(2S,3S,4R)-5-{[(1S)-1-carboxylatoethyl phosphonato]oxy}-2,3,4-trihydroxypentyl]-8-hydroxy- 2,4-dioxo-2H,3H,4H,10H-pyrimido[4,5-b]quinolin-3-ide + H+ + GMP  (cytosol)
   Genes: mka:MK1489

8. rxn07849 (rxn07849_c), EC 1.2.99.5
   Formylmethanofuran + H2O <-> Methanofuran + Formate  (cytosol)
   Genes: drt:Dret_1225

9. Methylamine:L-glutamate N-methyltransferase (rxn01160_c), EC 2.1.1.21
   Methanamine + L-Glutamate <-> N-Methyl-L-glutamate + NH3  (cytosol)
   Genes: cts:Ctha_0161

Genes: mig:Metig_1201, vdn:NCTC11831_01424, vdn:NCTC11831_00821, vrm:44547418_01220, vdn:NCTC11831_00196, vdn:NCTC11831_00800, mka:MK1489, drt:Dret_1225, cts:Ctha_0161